Shigella_dysenteriae_M131649_SEED_model (yw595/SEED): Sucrose Metabolism
Organism: Shigella dysenteriae M131649
4 reactions and 4 genes.

- ATP + beta-D-Glucose ⇌ ADP + beta-D-Glucose 6-phosphate in the cytosol. ATP:D-glucose 6-phosphotransferase (EC 2.7.1.1), encoded by peg.3719.
- ATP + Glucose-1-phosphate ⇌ PPi + ADPglucose in the cytosol. ATP:alpha-D-glucose-1-phosphate adenyltransferase (EC 2.7.7.27), encoded by peg.4963.
- UTP + Glucose-1-phosphate ⇌ PPi + UDP-glucose in the cytosol. UTP:alpha-D-glucose-1-phosphate uridylyltransferase (EC 2.7.7.9), encoded by (peg.1619) or (peg.3045).
- ATP + D-Glucose ⇌ ADP + D-glucose-6-phosphate in the cytosol. ATP:D-glucose 6-phosphotransferase (EC 2.7.1.2), encoded by peg.3719.